Cardiolipin Biosynthesis CL(20:4(5Z,8Z,11Z,14Z)/18:2(9Z,12Z)/22:6(4Z,7Z,10Z,13Z,16Z,19Z)/20:4(5Z,8Z,11Z,14Z)) (SMP0072112, PW073128)

Organism: Mus musculus
Category: Metabolic

Description
Cardiolipin (CL) is an important component of the inner mitochondrial membrane where it constitutes about 20% of the total lipid composition. It is essential for the optimal function of numerous enzymes that are involved in mitochondrial energy metabolism (Wikipedia). Cardiolipin biosynthesis occurs mainly in the mitochondria, but there also exists an alternative synthesis route for CDP-diacylglycerol that takes place in the endoplasmic reticulum. This second route may supplement this pathway. All membrane-localized enzymes are coloured dark green in the image. First, dihydroxyacetone phosphate (or glycerone phosphate) from glycolysis is used by the cytosolic enzyme glycerol-3-phosphate dehydrogenase [NAD(+)] to synthesize sn-glycerol 3-phosphate. Second, the mitochondrial outer membrane enzyme glycerol-3-phosphate acyltransferase esterifies an acyl-group to the sn-1 position of sn-glycerol 3-phosphate to form 1-acyl-sn-glycerol 3-phosphate (lysophosphatidic acid or LPA). Third, the enzyme 1-acyl-sn-glycerol-3-phosphate acyltransferase converts LPA into phosphatidic acid (PA or 1,2-diacyl-sn-glycerol 3-phosphate) by esterifying an acyl-group to the sn-2 position of the glycerol backbone. PA is then transferred to the inner mitochondrial membrane to continue cardiolipin synthesis. Fourth, magnesium-dependent phosphatidate cytidylyltransferase catalyzes the conversion of PA into CDP-diacylglycerol. Fifth, CDP-diacylglycerol--glycerol-3-phosphate 3-phosphatidyltransferase synthesizes phosphatidylglycerophosphate (PGP). Sixth, phosphatidylglycerophosphatase and protein-tyrosine phosphatase dephosphorylates PGP to form phosphatidylglycerol (PG). Last, cardiolipin synthase catalyzes the synthesis of cardiolipin by transferring a phosphatidyl group from a second CDP-diacylglycerol to PG. It requires a divalent metal cation cofactor.

Reactions and transport
1. NADH + Dihydroxyacetone phosphate + Hydrogen Ion => NAD + Glycerol 3-phosphate; catalysed by Glycerol-3-phosphate dehydrogenase [NAD(+)], cytoplasmic (Gpd1)
2. Arachidonyl-CoA + Glycerol 3-phosphate => Coenzyme A + LPA(20:4(5Z,8Z,11Z,14Z)/0:0); catalysed by Glycerol-3-phosphate acyltransferase 1, mitochondrial (Gpam)
3. Linoleoyl-CoA + LPA(20:4(5Z,8Z,11Z,14Z)/0:0) => PA(20:4(5Z,8Z,11Z,14Z)/18:2(9Z,12Z)) + Coenzyme A; catalysed by 1-acyl-sn-glycerol-3-phosphate acyltransferase epsilon (Agpat5)
4. Transport: PA(20:4(5Z,8Z,11Z,14Z)/18:2(9Z,12Z)) [Mitochondrial Outer Membrane] => PA(20:4(5Z,8Z,11Z,14Z)/18:2(9Z,12Z)) [Mitochondrial Inner Membrane]
5. PA(20:4(5Z,8Z,11Z,14Z)/18:2(9Z,12Z)) + Cytidine triphosphate => CDP-DG(20:4(5Z,8Z,11Z,14Z)/18:2(9Z,12Z)) + Pyrophosphate; catalysed by Phosphatidate cytidylyltransferase 2 (Cds2); EC 2.7.7.41
6. CDP-DG(20:4(5Z,8Z,11Z,14Z)/18:2(9Z,12Z)) + Glycerol 3-phosphate => Cytidine monophosphate + PGP(20:4(5Z,8Z,11Z,14Z)/18:2(9Z,12Z)); catalysed by CDP-diacylglycerol--glycerol-3-phosphate 3-phosphatidyltransferase, mitochondrial (Pgs1); EC 2.7.8.5
7. Water + PGP(20:4(5Z,8Z,11Z,14Z)/18:2(9Z,12Z)) => PG(20:4(5Z,8Z,11Z,14Z)/18:2(9Z,12Z)) + Phosphate; catalysed by Phosphatidylglycerophosphatase and protein-tyrosine phosphatase 1 (Ptpmt1)
8. PG(20:4(5Z,8Z,11Z,14Z)/18:2(9Z,12Z)) + CDP-DG(22:6(4Z,7Z,10Z,13Z,16Z,19Z)/20:4(5Z,8Z,11Z,14Z)) => CL(20:4(5Z,8Z,11Z,14Z)/18:2(9Z,12Z)/22:6(4Z,7Z,10Z,13Z,16Z,19Z)/20:4(5Z,8Z,11Z,14Z)) + Cytidine monophosphate; catalysed by Cardiolipin synthase (CMP-forming) (Crls1)

Linked pathways
Glycolysis via Dihydroxyacetone phosphate

Proteins
Glycerol-3-phosphate acyltransferase 1, mitochondrial (Gpam, Q61586); Phosphatidylglycerophosphatase and protein-tyrosine phosphatase 1 (Ptpmt1, Q66GT5); CDP-diacylglycerol--glycerol-3-phosphate 3-phosphatidyltransferase, mitochondrial (Pgs1, Q8BHF7); Phosphatidate cytidylyltransferase 2 (Cds2, Q99L43); 1-acyl-sn-glycerol-3-phosphate acyltransferase epsilon (Agpat5, Q9D1E8); Cardiolipin synthase (CMP-forming) (Crls1, Q80ZM8); Glycerol-3-phosphate dehydrogenase [NAD(+)], cytoplasmic (Gpd1, P13707)

Metabolites
Arachidonyl-CoA; CDP-DG(20:4(5Z,8Z,11Z,14Z)/18:2(9Z,12Z)); CDP-DG(22:6(4Z,7Z,10Z,13Z,16Z,19Z)/20:4(5Z,8Z,11Z,14Z)); CL(20:4(5Z,8Z,11Z,14Z)/18:2(9Z,12Z)/22:6(4Z,7Z,10Z,13Z,16Z,19Z)/20:4(5Z,8Z,11Z,14Z)); Coenzyme A; Cytidine monophosphate; Cytidine triphosphate; Dihydroxyacetone phosphate; Glycerol 3-phosphate; Hydrogen Ion; LPA(20:4(5Z,8Z,11Z,14Z)/0:0); Linoleoyl-CoA; NAD; NADH; PA(20:4(5Z,8Z,11Z,14Z)/18:2(9Z,12Z)); PG(20:4(5Z,8Z,11Z,14Z)/18:2(9Z,12Z)); PGP(20:4(5Z,8Z,11Z,14Z)/18:2(9Z,12Z)); Phosphate; Pyrophosphate; Water